One subsystem of Path2Models BMID000000141578, a genome-scale metabolic model of Anaeromyxobacter dehalogenans (strain 2CP-C): 4 reactions and 3 genes.
The model assigns no subsystems; reactions are grouped by the KEGG pathway of their KEGG reaction, so a group may be only a fragment of its pathway. Arrows are two-way because the pipeline did not curate directions.

1. 2-Hydroxy-5-methyl-cis,cis-muconate 2-Oxo-5-methyl-cis-muconate isomerase, EC 5.3.2.-
   2-Hydroxy-5-methyl-cis,cis-muconate <-> 5-methyl-2-oxo-3-hexene-1,6-dioate  (intracellular)
   Genes: Adeh_0310
   KEGG R05389

2. acetaldehyde:NAD+ oxidoreductase (CoA-acetylating), EC 1.2.1.10
   H(+) + NADH(2-) + acetyl-CoA(4-) <-> CoA + acetaldehyde + NAD(+)  (intracellular)
   Genes: MetaCyc_GI2Z_1152_MONOMER or MetaCyc_GI2Z_3066_MONOMER
   KEGG R00228

3. R05297, EC 4.2.1.132, 4.2.1.80
   2-Hydroxy-cis-hex-2,4-dienoate + H2O <-> 4-hydroxy-2-oxohexanoate  (intracellular)
   KEGG R05297, R05864

4. R05298, EC 4.1.3.-, 4.1.3.39
   pyruvate + propanal <-> 4-hydroxy-2-oxohexanoate  (intracellular)
   KEGG R05298

Subsystem: Xylene degradation